One subsystem of P1_A3 (Mvgnu/glyclact), a genome-scale metabolic model of an organism or community that the file does not name: 4 reactions and 1 gene.
The model file names no subsystems; reactions are grouped by the subsystem or pathway that their identifiers have in BiGG, VMH, KEGG or MetaCyc, so a group may be only a fragment of its pathway.

1. Beta-glucosidase, EC 3.2.1.21, 3.2.1.74
   Cellobiose + H2O <=> 2 D-Glucose  (cytosol)

2. Maltose 6  phosphate glucosidase, EC 3.2.1.122
   H2O + Maltose 6'-phosphate <=> D-Glucose 6-phosphate + D-Glucose  (cytosol)

3. MNXR86162
   Maltose + Phosphate => H2O + Maltose 6'-phosphate  (cytosol)
   Genes: LPDLLENK_04419

4. PGMT_2
   Beta D Glucose 1 phosphate => D-Glucose 6-phosphate  (cytosol)

Subsystem: Starch and sucrose metabolism